# Biosynthesis of various plant secondary metabolites - Paenibacillus sp. YPG26
KEGG pathway payg00999
Organism: Paenibacillus sp. YPG26 (Prokaryotes > Bacteria > Bacilli > Paenibacillus)
Derived from the reference map by orthology, which does not show that the pathway is active here.
Only part of this genome's gene assignments is listed here.
Class: Metabolism > Biosynthesis of other secondary metabolites

Reactions
- L-Methionine => S-Adenosyl-L-methionine. Orthophosphate + Diphosphate + S-Adenosyl-L-methionine <=> ATP + L-Methionine + H2O (R00177, EC 2.5.1.6). Catalysed by S-adenosylmethionine synthetase: metK (LDO05_16640).
